# Cardiolipin Biosynthesis CL(a-13:0/i-13:0/i-18:0/i-21:0) (SMP0045806, PW046712)

Organism: Homo sapiens
Category: Disease

## Description
Cardiolipin (CL) is an important component of the inner mitochondrial membrane where it constitutes about 20% of the total lipid composition. It is essential for the optimal function of numerous enzymes that are involved in mitochondrial energy metabolism. (Wikipedia) Cardiolipin biosynthesis occurs mainly in the mitochondria, but there also exists an alternative synthesis route for CDP-diacylglycerol that takes place in the endoplasmic reticulum. This second route may supplement this pathway. All membrane-localized enzymes are coloured dark green in the image. First, dihydroxyacetone phosphate (or glycerone phosphate) from glycolysis is used by the cytosolic enzyme glycerol-3-phosphate dehydrogenase [NAD(+)] to synthesize sn-glycerol 3-phosphate. Second, the mitochondrial outer membrane enzyme glycerol-3-phosphate acyltransferase esterifies an acyl-group to the sn-1 position of sn-glycerol 3-phosphate to form 1-acyl-sn-glycerol 3-phosphate (lysophosphatidic acid or LPA). Third, the enzyme 1-acyl-sn-glycerol-3-phosphate acyltransferase converts LPA into phosphatidic acid (PA or 1,2-diacyl-sn-glycerol 3-phosphate) by esterifying an acyl-group to the sn-2 position of the glycerol backbone. PA is then transferred to the inner mitochondrial membrane to continue cardiolipin synthesis. Fourth, magnesium-dependent phosphatidate cytidylyltransferase catalyzes the conversion of PA into CDP-diacylglycerol. Fifth, CDP-diacylglycerol--glycerol-3-phosphate 3-phosphatidyltransferase synthesizes phosphatidylglycerophosphate (PGP). Sixth, phosphatidylglycerophosphatase and protein-tyrosine phosphatase dephosphorylates PGP to form phosphatidylglycerol (PG). Last, cardiolipin synthase catalyzes the synthesis of cardiolipin by transferring a phosphatidyl group from a second CDP-diacylglycerol to PG. It requires a divalent metal cation cofactor. Newly synthesized cardiolipins undergo remodeling, a process carried out by the enzyme tafazzin. A mutated tafazzin gene disrupts this post-synthetic remodeling and causes Barth syndrome (BTHS), an X-linked human disease (PMID: 16973164). BTHS patients seem to lack acyl specificity and consequently, many potential cardiolipin species can exist (PMID: 16226238).

## Proteins
Phosphatidate cytidylyltransferase 2 (CDS2, O95674); Cardiolipin synthase (CRLS1, Q9UJA2); CDP-diacylglycerol--glycerol-3-phosphate 3-phosphatidyltransferase, mitochondrial (PGS1, Q32NB8); Glycerol-3-phosphate acyltransferase 1, mitochondrial (GPAM, Q9HCL2); Glycerol-3-phosphate dehydrogenase [NAD(+)], cytoplasmic (GPD1, P21695); Phosphatidylglycerophosphatase and protein-tyrosine phosphatase 1 (PTPMT1, Q8WUK0); 1-acyl-sn-glycerol-3-phosphate acyltransferase epsilon (AGPAT5, Q9NUQ2)

## Metabolites
Anteisotridecanoyl-CoA; CDP-DG(a-13:0/i-13:0); CDP-DG(i-18:0/i-21:0); CL(a-13:0/i-13:0/i-18:0/i-21:0); Coenzyme A; Cytidine monophosphate; Cytidine triphosphate; Dihydroxyacetone phosphate; Glycerol 3-phosphate; Hydrogen Ion; Isotridecanoyl-CoA; LPA(a-13:0/0:0); NAD; NADH; PA(a-13:0/i-13:0); PG(a-13:0/i-13:0); PGP(a-13:0/i-13:0); Phosphate; Pyrophosphate; Water

## Steps
1. NADH + Dihydroxyacetone phosphate + Hydrogen Ion => NAD + Glycerol 3-phosphate; enzyme: Glycerol-3-phosphate dehydrogenase [NAD(+)], cytoplasmic (GPD1)
2. Anteisotridecanoyl-CoA + Glycerol 3-phosphate => Coenzyme A + LPA(a-13:0/0:0); enzyme: Glycerol-3-phosphate acyltransferase 1, mitochondrial (GPAM)
3. LPA(a-13:0/0:0) + Isotridecanoyl-CoA => Coenzyme A + PA(a-13:0/i-13:0); enzyme: 1-acyl-sn-glycerol-3-phosphate acyltransferase epsilon (AGPAT5)
4. Cytidine triphosphate + PA(a-13:0/i-13:0) => CDP-DG(a-13:0/i-13:0) + Pyrophosphate; enzyme: Phosphatidate cytidylyltransferase 2 (CDS2); EC 2.7.7.41
5. CDP-DG(a-13:0/i-13:0) + Glycerol 3-phosphate => Cytidine monophosphate + PGP(a-13:0/i-13:0); enzyme: CDP-diacylglycerol--glycerol-3-phosphate 3-phosphatidyltransferase, mitochondrial (PGS1); EC 2.7.8.5
6. PGP(a-13:0/i-13:0) + Water => PG(a-13:0/i-13:0) + Phosphate; enzyme: Phosphatidylglycerophosphatase and protein-tyrosine phosphatase 1 (PTPMT1)
7. CDP-DG(i-18:0/i-21:0) + PG(a-13:0/i-13:0) => Cytidine monophosphate + CL(a-13:0/i-13:0/i-18:0/i-21:0); enzyme: Cardiolipin synthase (CRLS1)

## Linked pathways
Glycolysis via Dihydroxyacetone phosphate

## References
PMID 16678169, PMID 21173190, PMID 22409430, PMID 18238778, PMID 16460752, PMID 24549054, PMID 7772607, PMID 14702039, PMID 17974005